A KEGG organism pathway
Organism: Listeria monocytogenes EGD-e (serotype 1/2a) (Prokaryotes > Bacteria > Bacilli > Listeria)
The steps and any description are KEGG's general ones. This genome's genes are matched to them by orthology.

Reaction sequence 1:
1) Uroporphyrinogen III => Precorrin 2. 2 S-Adenosyl-L-methionine + Uroporphyrinogen III <=> 2 S-Adenosyl-L-homocysteine + Precorrin 2 (R03194, EC 2.1.1.107). Catalysed by uroporphyrinogen III methyltransferase / synthase: lmo1201.
2) Precorrin 2 => Sirohydrochlorin. Precorrin 2 + NAD+ <=> Sirohydrochlorin + NADH + H+ (R03947, EC 1.3.1.76). Catalysed by precorrin-2 dehydrogenase: lmo1141.
3) Sirohydrochlorin => Cobalt-sirohydrochlorin. Sirohydrochlorin + Cobalt ion <=> Cobalt-sirohydrochlorin + 2 H+ (R05807, EC 4.99.1.3). Catalysed by sirohydrochlorin cobaltochelatase: cbiK (lmo1202).
4) Cobalt-sirohydrochlorin => Cobalt-factor III. Cobalt-sirohydrochlorin + S-Adenosyl-L-methionine <=> Cobalt-factor III + S-Adenosyl-L-homocysteine (R05808, EC 2.1.1.151). Catalysed by precorrin-2/cobalt-factor-2 C20-methyltransferase: cbiL (lmo1203).
5) Cobalt-factor III => Cobalt-precorrin 4. S-Adenosyl-L-methionine + Cobalt-factor III + Reduced acceptor <=> S-Adenosyl-L-homocysteine + Cobalt-precorrin 4 + Acceptor (R11580, EC 2.1.1.272). Catalysed by precorrin-3B C17-methyltransferase / cobalt-factor III methyltransferase: cbiH (lmo1199).
6) Cobalt-precorrin 4 => Cobalt-precorrin 5A. Cobalt-precorrin 4 + S-Adenosyl-L-methionine <=> Cobalt-precorrin 5A + S-Adenosyl-L-homocysteine (R05810, EC 2.1.1.271). Catalysed by precorrin-4/cobalt-precorrin-4 C11-methyltransferase: cbiF (lmo1197).
7) Cobalt-precorrin 5A => Cobalt-precorrin 5B. Cobalt-precorrin 5A + H2O <=> Cobalt-precorrin 5B + Acetaldehyde (R07772, EC 3.7.1.12). Catalysed by cobalt-precorrin 5A hydrolase: cbiG (lmo1198).
8) Cobalt-precorrin 5B => Cobalt-precorrin 6. Cobalt-precorrin 5B + S-Adenosyl-L-methionine <=> Cobalt-precorrin 6 + S-Adenosyl-L-homocysteine (R07773, EC 2.1.1.195). Catalysed by cobalt-precorrin-5B (C1)-methyltransferase: cbiD (lmo1194).
9) Cobalt-precorrin 6 => Cobalt-dihydro-precorrin 6. Cobalt-precorrin 6 + NADH + H+ <=> Cobalt-dihydro-precorrin 6 + NAD+ (R05812, EC 1.3.1.106). Catalysed by precorrin-6A/cobalt-precorrin-6A reductase: lmo1200.
10) Cobalt-dihydro-precorrin 6 => Cobalt-precorrin 7. Cobalt-dihydro-precorrin 6 + S-Adenosyl-L-methionine <=> Cobalt-precorrin 7 + S-Adenosyl-L-homocysteine + CO2 (R07774, EC 2.1.1.196). Catalysed by cobalt-precorrin-6B (C15)-methyltransferase: lmo1196.
11) Cobalt-precorrin 7 => Cobalt-precorrin 8. Cobalt-precorrin 7 + S-Adenosyl-L-methionine <=> Cobalt-precorrin 8 + S-Adenosyl-L-homocysteine (R07775, EC 2.1.1.289). Catalysed by cobalt-precorrin-7 (C5)-methyltransferase: cbiE (lmo1195).
12) Cobalt-precorrin 8 <=> Cobyrinate (R05814, EC 5.4.99.60). Catalysed by precorrin-8X/cobalt-precorrin-8 methylmutase: cbiC (lmo1193).
13) Cobyrinate => Cob(II)yrinate a,c diamide. Cobyrinate + 2 L-Glutamine + 2 ATP + 2 H2O <=> Cob(II)yrinate a,c diamide + 2 L-Glutamate + 2 ADP + 2 Orthophosphate (R05815, EC 6.3.5.11). Catalysed by cobyrinic acid a,c-diamide synthase: cbiA (lmo1191).

Reaction sequence 2:
1) Chorismate <=> Isochorismate (R01717, EC 5.4.4.2). Catalysed by menaquinone-specific isochorismate synthase: menF (lmo1676).
2) Isochorismate => 2-Succinyl-5-enolpyruvyl-6-hydroxy-3-cyclohexene-1-carboxylate. Isochorismate + 2-Oxoglutarate <=> 2-Succinyl-5-enolpyruvyl-6-hydroxy-3-cyclohexene-1-carboxylate + CO2 (R08165, EC 2.2.1.9). Catalysed by 2-succinyl-5-enolpyruvyl-6-hydroxy-3-cyclohexene-1-carboxylate synthase: menD (lmo1675).
3) 2-Succinyl-5-enolpyruvyl-6-hydroxy-3-cyclohexene-1-carboxylate => (1R,6R)-6-Hydroxy-2-succinylcyclohexa-2,4-diene-1-carboxylate. 2-Succinyl-5-enolpyruvyl-6-hydroxy-3-cyclohexene-1-carboxylate <=> (1R,6R)-6-Hydroxy-2-succinylcyclohexa-2,4-diene-1-carboxylate + Pyruvate (R08166, EC 4.2.99.20). Catalysed by 2-succinyl-6-hydroxy-2,4-cyclohexadiene-1-carboxylate synthase: lmo1674.
4) (1R,6R)-6-Hydroxy-2-succinylcyclohexa-2,4-diene-1-carboxylate => 2-Succinylbenzoate. 2-Succinylbenzoate + H2O <=> (1R,6R)-6-Hydroxy-2-succinylcyclohexa-2,4-diene-1-carboxylate (R04031, EC 4.2.1.113). Catalysed by o-succinylbenzoate synthase: lmo2520.
5) 2-Succinylbenzoate => 2-Succinylbenzoyl-CoA. ATP + 2-Succinylbenzoate + CoA <=> AMP + Diphosphate + 2-Succinylbenzoyl-CoA (R04030, EC 6.2.1.26). Catalysed by o-succinylbenzoate---CoA ligase: menE (lmo1672).
6) 2-Succinylbenzoyl-CoA => 1,4-Dihydroxy-2-naphthoyl-CoA. 2-Succinylbenzoyl-CoA <=> 1,4-Dihydroxy-2-naphthoyl-CoA + H2O (R07263, EC 4.1.3.36). Catalysed by naphthoate synthase: menB (lmo1673).
7) 1,4-Dihydroxy-2-naphthoyl-CoA => 1,4-Dihydroxy-2-naphthoate. 1,4-Dihydroxy-2-naphthoyl-CoA + H2O <=> 1,4-Dihydroxy-2-naphthoate + CoA (R07262, EC 3.1.2.28). Catalysed by 1,4-dihydroxy-2-naphthoyl-CoA hydrolase: lmo2385.
8) 1,4-Dihydroxy-2-naphthoate + all-trans-Polyprenyl diphosphate => Demethylmenaquinol. all-trans-Polyprenyl diphosphate + 1,4-Dihydroxy-2-naphthoate <=> Demethylmenaquinol + Diphosphate + CO2 (R10757, EC 2.5.1.74). Catalysed by 1,4-dihydroxy-2-naphthoate polyprenyltransferase: lmo1677.
9) Demethylmenaquinol => Menaquinol. Demethylmenaquinol + S-Adenosyl-L-methionine <=> Menaquinol + S-Adenosyl-L-homocysteine (R09736, EC 2.1.1.163). Catalysed by demethylmenaquinone methyltransferase / 2-methoxy-6-polyprenyl-1,4-benzoquinol methylase: ubiE (lmo1931).

Reaction sequence 3:
1) L-Glutamyl-tRNA(Glu) => (S)-4-Amino-5-oxopentanoate. L-Glutamyl-tRNA(Glu) + NADPH + H+ <=> (S)-4-Amino-5-oxopentanoate + tRNA(Glu) + NADP+ (R04109, EC 1.2.1.70). Catalysed by glutamyl-tRNA reductase: hemA (lmo1557).
2) (S)-4-Amino-5-oxopentanoate => 5-Aminolevulinate. 5-Aminolevulinate <=> (S)-4-Amino-5-oxopentanoate (R02272, EC 5.4.3.8). Catalysed by glutamate-1-semialdehyde 2,1-aminomutase: hemL (lmo1553), gsaB (lmo1685).
3) 5-Aminolevulinate => Porphobilinogen. 2 5-Aminolevulinate <=> Porphobilinogen + 2 H2O (R00036, EC 4.2.1.24). Catalysed by porphobilinogen synthase: hemB (lmo1554).
4) Porphobilinogen => Hydroxymethylbilane. 4 Porphobilinogen + H2O <=> Hydroxymethylbilane + 4 Ammonia (R00084, EC 2.5.1.61). Catalysed by hydroxymethylbilane synthase: hemC (lmo1556).
5) Hydroxymethylbilane => Uroporphyrinogen III. Hydroxymethylbilane <=> Uroporphyrinogen III + H2O (R03165, EC 4.2.1.75). Catalysed by uroporphyrinogen-III synthase: hemD (lmo1555); uroporphyrinogen III methyltransferase / synthase: lmo1201.
6) Uroporphyrinogen III => Coproporphyrinogen III. Uroporphyrinogen III <=> Coproporphyrinogen III + 4 CO2 (R03197, EC 4.1.1.37). Catalysed by uroporphyrinogen decarboxylase: hemE (lmo2212).
7) Coproporphyrinogen III => Coproporphyrin III. Coproporphyrinogen III + 3 Oxygen <=> Coproporphyrin III + 3 Hydrogen peroxide (R04178, EC 1.3.3.15). Catalysed by protoporphyrinogen/coproporphyrinogen III oxidase: lmo0884.
8) Coproporphyrin III => Fe-coproporphyrin III. Fe-coproporphyrin III + 2 H+ <=> Coproporphyrin III + Fe2+ (R11329, EC 4.99.1.9). Catalysed by protoporphyrin/coproporphyrin ferrochelatase: hemH (lmo2211).
9) Fe-coproporphyrin III => Heme. Fe-coproporphyrin III + 2 Hydrogen peroxide <=> Heme + 2 CO2 + 4 H2O (R11522, EC 1.3.98.5). Catalysed by hydrogen peroxide-dependent heme synthase: lmo2113.

Reaction sequence 4:
1) UMP <=> UDP. ATP + UMP <=> ADP + UDP (R00158, EC 2.7.4.22). Catalysed by uridylate kinase: pyrH (lmo1313).
2) UDP <=> UTP. ATP + UDP <=> ADP + UTP (R00156, EC 2.7.4.6). Catalysed by nucleoside-diphosphate kinase: ndk (lmo1929).
3) UTP => CTP. ATP + UTP + Ammonia <=> ADP + Orthophosphate + CTP (R00571, EC 6.3.4.2). Catalysed by CTP synthase: pyrG (lmo2559). Alternatively: ATP + UTP + L-Glutamine + H2O <=> ADP + Orthophosphate + CTP + L-Glutamate (R00573, EC 6.3.4.2). Catalysed by CTP synthase: pyrG.
4) CTP <=> CDP. ATP + CDP <=> ADP + CTP (R00570, EC 2.7.4.6). Catalysed by nucleoside-diphosphate kinase: ndk.

Reaction sequence 5:
1) L-Aspartate => Iminoaspartate. L-Aspartate + Oxygen <=> Iminoaspartate + Hydrogen peroxide (R00481, EC 1.4.3.16). Catalysed by L-aspartate oxidase: nadB (lmo2023).
2) Iminoaspartate => Quinolinate. Quinolinate + 2 H2O + Orthophosphate <=> Iminoaspartate + Glycerone phosphate (R04292, EC 2.5.1.72). Catalysed by quinolinate synthase: nadA (lmo2025).
3) Quinolinate => Nicotinate D-ribonucleotide. Nicotinate D-ribonucleotide + Diphosphate + CO2 <=> Quinolinate + 5-Phospho-alpha-D-ribose 1-diphosphate (R03348, EC 2.4.2.19). Catalysed by nicotinate-nucleotide pyrophosphorylase (carboxylating): nadC (lmo2024).
4) Nicotinate D-ribonucleotide => Deamino-NAD+. ATP + Nicotinate D-ribonucleotide <=> Diphosphate + Deamino-NAD+ (R03005, EC 2.7.7.18). Catalysed by nicotinate-nucleotide adenylyltransferase: nadD (lmo1488).
5) Deamino-NAD+ => NAD+. ATP + Deamino-NAD+ + Ammonia <=> AMP + Diphosphate + NAD+ (R00189, EC 6.3.1.5). Catalysed by NAD+ synthase: nadE (lmo1093).

Reaction sequence 6:
1) L-Valine <=> 3-Methyl-2-oxobutanoic acid. L-Valine + 2-Oxoglutarate <=> 3-Methyl-2-oxobutanoic acid + L-Glutamate (R01214, EC 2.6.1.42). Catalysed by branched-chain amino acid aminotransferase: lmo0978.
2) 3-Methyl-2-oxobutanoic acid => 2-Dehydropantoate. 5,10-Methylenetetrahydrofolate + 3-Methyl-2-oxobutanoic acid + H2O <=> Tetrahydrofolate + 2-Dehydropantoate (R01226, EC 2.1.2.11). Catalysed by 3-methyl-2-oxobutanoate hydroxymethyltransferase: panB (lmo1902).
3) 2-Dehydropantoate => (R)-Pantoate. (R)-Pantoate + NADP+ <=> 2-Dehydropantoate + NADPH + H+ (R02472, EC 1.1.1.169). Catalysed by 2-dehydropantoate 2-reductase: lmo2046.
4) New starting compound: L-Aspartate => beta-Alanine. L-Aspartate <=> beta-Alanine + CO2 (R00489, EC 4.1.1.11). Catalysed by aspartate 1-decarboxylase: panD (lmo1900).
5) (R)-Pantoate + beta-Alanine => Pantothenate. ATP + (R)-Pantoate + beta-Alanine <=> AMP + Diphosphate + Pantothenate (R02473, EC 6.3.2.1). Catalysed by pantoate--beta-alanine ligase: panC (lmo1901).

Reaction sequence 7:
1) Pantothenate => D-4'-Phosphopantothenate. ATP + Pantothenate <=> ADP + D-4'-Phosphopantothenate (R03018, EC 2.7.1.33). Catalysed by type I pantothenate kinase: lmo0922; type III pantothenate kinase: lmo0221.
2) D-4'-Phosphopantothenate => (R)-4'-Phosphopantothenoyl-L-cysteine. CTP + D-4'-Phosphopantothenate + L-Cysteine <=> CMP + Diphosphate + (R)-4'-Phosphopantothenoyl-L-cysteine (R04231, EC 6.3.2.5). Catalysed by phosphopantothenoylcysteine decarboxylase / phosphopantothenate---cysteine ligase: lmo1825.
3) (R)-4'-Phosphopantothenoyl-L-cysteine => Pantetheine 4'-phosphate. (R)-4'-Phosphopantothenoyl-L-cysteine <=> Pantetheine 4'-phosphate + CO2 (R03269, EC 4.1.1.36). Catalysed by phosphopantothenoylcysteine decarboxylase / phosphopantothenate---cysteine ligase: lmo1825.
4) Pantetheine 4'-phosphate => Dephospho-CoA. ATP + Pantetheine 4'-phosphate <=> Diphosphate + Dephospho-CoA (R03035, EC 2.7.7.3). Catalysed by pantetheine-phosphate adenylyltransferase: coaD (lmo2052).
5) Dephospho-CoA => CoA. ATP + Dephospho-CoA <=> ADP + CoA (R00130, EC 2.7.1.24). Catalysed by dephospho-CoA kinase: coaE (lmo1563).

Reaction sequence 8:
1) GTP => (8S)-3',8-Cyclo-7,8-dihydroguanosine 5'-triphosphate. GTP + S-Adenosyl-L-methionine + Reduced acceptor <=> (8S)-3',8-Cyclo-7,8-dihydroguanosine 5'-triphosphate + 5'-Deoxyadenosine + L-Methionine + Acceptor (R09394, EC 4.1.99.22). Catalysed by GTP 3',8-cyclase: moaA (lmo1047).
2) (8S)-3',8-Cyclo-7,8-dihydroguanosine 5'-triphosphate => Precursor Z. (8S)-3',8-Cyclo-7,8-dihydroguanosine 5'-triphosphate + H2O <=> Precursor Z + Diphosphate (R11372, EC 4.6.1.17). Catalysed by cyclic pyranopterin monophosphate synthase: moaC (lmo1046).
3) Precursor Z => Molybdopterin. Precursor Z + 2 Thiocarboxy-[sulfur-carrier protein] <=> Molybdopterin + 2 Sulfur-carrier protein (R09395, EC 2.8.1.12). Catalysed by molybdopterin synthase catalytic subunit: lmo1044.
4) Molybdopterin => Adenylated molybdopterin. ATP + Molybdopterin <=> Diphosphate + Adenylated molybdopterin (R09726, EC 2.7.7.75). Catalysed by molybdopterin adenylyltransferase: lmo1048.
5) Adenylated molybdopterin => Molybdoenzyme molybdenum cofactor. Adenylated molybdopterin + Molybdate <=> Molybdoenzyme molybdenum cofactor + AMP + H2O (R09735, EC 2.10.1.1). Catalysed by molybdopterin molybdotransferase: lmo1042.

Reaction sequence 9:
1) IMP => N6-(1,2-Dicarboxyethyl)-AMP. GTP + IMP + L-Aspartate <=> GDP + Orthophosphate + N6-(1,2-Dicarboxyethyl)-AMP (R01135, EC 6.3.4.4). Catalysed by adenylosuccinate synthase: purA (lmo0055).
2) N6-(1,2-Dicarboxyethyl)-AMP => AMP. N6-(1,2-Dicarboxyethyl)-AMP <=> Fumarate + AMP (R01083, EC 4.3.2.2). Catalysed by adenylosuccinate lyase: purB (lmo1773).
3) AMP => ADP. ATP + AMP <=> 2 ADP (R00127, EC 2.7.4.3). Catalysed by adenylate kinase: adk (lmo2611).
4) ADP => ATP. ATP + NDP <=> ADP + Nucleoside triphosphate (R00331, EC 2.7.4.6). Catalysed by nucleoside-diphosphate kinase: ndk.

Reaction sequence 10:
1) Tetrahydrofolate => 5,10-Methylenetetrahydrofolate. 5,10-Methylenetetrahydrofolate + Glycine + H2O <=> Tetrahydrofolate + L-Serine (R00945, EC 2.1.2.1). Catalysed by glycine hydroxymethyltransferase: glyA (lmo2539).
2) 5,10-Methylenetetrahydrofolate <=> 5,10-Methenyltetrahydrofolate. 5,10-Methylenetetrahydrofolate + NADP+ <=> 5,10-Methenyltetrahydrofolate + NADPH (R01220, EC 1.5.1.5). Catalysed by methylenetetrahydrofolate dehydrogenase (NADP+) / methenyltetrahydrofolate cyclohydrolase: folD (lmo1360).
3) 5,10-Methenyltetrahydrofolate <=> 10-Formyltetrahydrofolate. 5,10-Methenyltetrahydrofolate + H2O <=> 10-Formyltetrahydrofolate + H+ (R01655, EC 3.5.4.9). Catalysed by methylenetetrahydrofolate dehydrogenase (NADP+) / methenyltetrahydrofolate cyclohydrolase: folD.
4) 10-Formyltetrahydrofolate => Tetrahydrofolate. Tetrahydrofolate + Formate + ATP <=> ADP + Orthophosphate + 10-Formyltetrahydrofolate (R00943, EC 6.3.4.3). Catalysed by formate--tetrahydrofolate ligase: lmo1877.

Reaction sequence 11:
1) L-Glutamate => L-Glutamyl-tRNA(Glu). tRNA(Glu) + L-Glutamate + ATP <=> L-Glutamyl-tRNA(Glu) + Diphosphate + AMP (R05578, EC 6.1.1.24). Catalysed by nondiscriminating glutamyl-tRNA synthetase: gltX (lmo0237).
2) L-Glutamyl-tRNA(Glu) => (S)-4-Amino-5-oxopentanoate. Reaction R04109 (hemA), as in step 1 of reaction sequence 3.
3) (S)-4-Amino-5-oxopentanoate => 5-Aminolevulinate. Reaction R02272 (hemL, gsaB), as in step 2 of reaction sequence 3.
4) 5-Aminolevulinate => Porphobilinogen. Reaction R00036 (hemB), as in step 3 of reaction sequence 3.
5) Porphobilinogen => Hydroxymethylbilane. Reaction R00084 (hemC), as in step 4 of reaction sequence 3.
6) Hydroxymethylbilane => Uroporphyrinogen III. Reaction R03165 (hemD, lmo1201), as in step 5 of reaction sequence 3.
7) Uroporphyrinogen III => Coproporphyrinogen III. Reaction R03197 (hemE), as in step 6 of reaction sequence 3.
8) Coproporphyrinogen III => Protoporphyrinogen IX. Coproporphyrinogen III + 2 S-Adenosyl-L-methionine <=> Protoporphyrinogen IX + 2 CO2 + 2 L-Methionine + 2 5'-Deoxyadenosine (R06895, EC 1.3.98.3). Catalysed by oxygen-independent coproporphyrinogen III oxidase: hemN (lmo1476).
9) Protoporphyrinogen IX => Protoporphyrin. Protoporphyrinogen IX + 3 Oxygen <=> Protoporphyrin + 3 Hydrogen peroxide (R03222, EC 1.3.3.4). Catalysed by protoporphyrinogen/coproporphyrinogen III oxidase: lmo0884.
10) Protoporphyrin => Heme. Protoporphyrin + Fe2+ <=> Heme + 2 H+ (R00310, EC 4.98.1.1). Catalysed by protoporphyrin/coproporphyrin ferrochelatase: hemH.

Reaction sequence 12 (genes listed for only part of it):
1) Cob(II)yrinate a,c diamide => Adenosyl cobyrinate a,c diamide. 2 ATP + 2 Cob(II)yrinate a,c diamide + [Reduced NADPH---hemoprotein reductase] <=> 2 Triphosphate + 2 Adenosyl cobyrinate a,c diamide + [Oxidized NADPH---hemoprotein reductase] (R12184, EC 2.5.1.17). Catalysed by cob(I)alamin adenosyltransferase: lmo1209.
2) Adenosyl cobyrinate a,c diamide => Adenosyl cobyrinate hexaamide. Adenosyl cobyrinate a,c diamide + 4 L-Glutamine + 4 ATP + 4 H2O <=> Adenosyl cobyrinate hexaamide + 4 L-Glutamate + 4 Orthophosphate + 4 ADP (R05225, EC 6.3.5.10). Catalysed by adenosylcobyric acid synthase: cbiP (lmo1208).
3) Adenosyl cobyrinate hexaamide => Adenosyl cobinamide. ATP + Adenosyl cobyrinate hexaamide + (R)-1-Aminopropan-2-ol <=> ADP + Orthophosphate + Adenosyl cobinamide (R07302, EC 6.3.1.10). Catalysed by adenosylcobinamide-phosphate synthase: cobD (lmo1192).
4) Adenosyl cobinamide => Adenosyl cobinamide phosphate. Adenosyl cobinamide + ATP <=> Adenosyl cobinamide phosphate + ADP (R05221, EC 2.7.1.156). Catalysed by adenosylcobinamide kinase / adenosylcobinamide-phosphate guanylyltransferase: lmo1147. Alternatively: Adenosyl cobinamide + GTP <=> Adenosyl cobinamide phosphate + GDP (R06558, EC 2.7.1.156). Catalysed by adenosylcobinamide kinase / adenosylcobinamide-phosphate guanylyltransferase: lmo1147.
  Alternative to steps 3-4: Adenosyl cobyrinate hexaamide => Adenosyl cobinamide phosphate. Adenosyl cobyrinate hexaamide + D-1-Aminopropan-2-ol O-phosphate + ATP <=> Adenosyl cobinamide phosphate + ADP + Orthophosphate (R06529, EC 6.3.1.10). Catalysed by adenosylcobinamide-phosphate synthase: cobD.
5) Adenosyl cobinamide phosphate => Adenosine-GDP-cobinamide. Adenosyl cobinamide phosphate + GTP <=> Adenosine-GDP-cobinamide + Diphosphate (R05222, EC 2.7.7.62). Catalysed by adenosylcobinamide kinase / adenosylcobinamide-phosphate guanylyltransferase: lmo1147.
6) New starting compound: Dimethylbenzimidazole => N1-(5-Phospho-alpha-D-ribosyl)-5,6-dimethylbenzimidazole. Reaction R04148. No gene is listed for this step.
7) N1-(5-Phospho-alpha-D-ribosyl)-5,6-dimethylbenzimidazole => alpha-Ribazole. N1-(5-Phospho-alpha-D-ribosyl)-5,6-dimethylbenzimidazole + H2O <=> alpha-Ribazole + Orthophosphate (R04594, EC 3.1.3.73). Catalysed by alpha-ribazole phosphatase: lmo1149.
8) Adenosine-GDP-cobinamide + alpha-Ribazole => Cobamide coenzyme. Cobamide coenzyme + GMP <=> Adenosine-GDP-cobinamide + alpha-Ribazole (R05223, EC 2.7.8.26). Catalysed by adenosylcobinamide-GDP ribazoletransferase: lmo1148.

Reaction sequence 13 (genes listed for only part of it):
1) Malonyl-[acyl-carrier protein] => Malonyl-[acp] methyl ester. Reaction R09543. No gene is listed for this step.
2) Malonyl-[acp] methyl ester => 3-Ketoglutaryl-[acp] methyl ester. Malonyl-[acp] methyl ester + Malonyl-[acyl-carrier protein] <=> 3-Ketoglutaryl-[acp] methyl ester + CO2 + Acyl-carrier protein (R10115, EC 2.3.1.179). Catalysed by 3-oxoacyl-[acyl-carrier-protein] synthase II: lmo2201.
3) 3-Ketoglutaryl-[acp] methyl ester => 3-Hydroxyglutaryl-[acp] methyl ester. 3-Ketoglutaryl-[acp] methyl ester + NADPH + H+ <=> 3-Hydroxyglutaryl-[acp] methyl ester + NADP+ (R10116, EC 1.1.1.100). Catalysed by 3-oxoacyl-[acyl-carrier protein] reductase: lmo1394, fabG (lmo1807), fabG (lmo2815).
4) 3-Hydroxyglutaryl-[acp] methyl ester => Enoylglutaryl-[acp] methyl ester. 3-Hydroxyglutaryl-[acp] methyl ester <=> Enoylglutaryl-[acp] methyl ester + H2O (R10117, EC 4.2.1.59). Catalysed by 3-hydroxyacyl-[acyl-carrier-protein] dehydratase: fabZ (lmo2524).
5) Enoylglutaryl-[acp] methyl ester => Glutaryl-[acp] methyl ester. Enoylglutaryl-[acp] methyl ester + NADPH + H+ <=> Glutaryl-[acp] methyl ester + NADP+ (R10118, EC 1.3.1.10). Catalysed by enoyl-[acyl-carrier protein] reductase I: lmo0970.
6) Glutaryl-[acp] methyl ester => 3-Ketopimeloyl-[acp] methyl ester. Glutaryl-[acp] methyl ester + Malonyl-[acyl-carrier protein] <=> 3-Ketopimeloyl-[acp] methyl ester + CO2 + Acyl-carrier protein (R10119, EC 2.3.1.179). Catalysed by 3-oxoacyl-[acyl-carrier-protein] synthase II: lmo2201.
7) 3-Ketopimeloyl-[acp] methyl ester => 3-Hydroxypimeloyl-[acp] methyl ester. 3-Ketopimeloyl-[acp] methyl ester + NADPH + H+ <=> 3-Hydroxypimeloyl-[acp] methyl ester + NADP+ (R10120, EC 1.1.1.100). Catalysed by 3-oxoacyl-[acyl-carrier protein] reductase: lmo1394, fabG.
8) 3-Hydroxypimeloyl-[acp] methyl ester => Enoylpimeloyl-[acp] methyl ester. 3-Hydroxypimeloyl-[acp] methyl ester <=> Enoylpimeloyl-[acp] methyl ester + H2O (R10121, EC 4.2.1.59). Catalysed by 3-hydroxyacyl-[acyl-carrier-protein] dehydratase: fabZ.
9) Enoylpimeloyl-[acp] methyl ester => Pimeloyl-[acyl-carrier protein] methyl ester. Enoylpimeloyl-[acp] methyl ester + NADPH + H+ <=> Pimeloyl-[acyl-carrier protein] methyl ester + NADP+ (R10122, EC 1.3.1.10). Catalysed by enoyl-[acyl-carrier protein] reductase I: lmo0970.
10) Pimeloyl-[acyl-carrier protein] methyl ester => Pimeloyl-[acyl-carrier protein]. Reaction R09725. No gene is listed for this step.

Reaction sequence 14 (genes listed for only part of it):
1) Uroporphyrinogen III => Precorrin 2. Reaction R03194 (lmo1201), as in step 1 of reaction sequence 1.
2) Precorrin 2 => Precorrin 3A. S-Adenosyl-L-methionine + Precorrin 2 <=> S-Adenosyl-L-homocysteine + Precorrin 3A + H+ (R03948, EC 2.1.1.130). Catalysed by precorrin-2/cobalt-factor-2 C20-methyltransferase: cbiL.
3) Precorrin 3A => Precorrin 3B. Reaction R05217. No gene is listed for this step.
4) Precorrin 3B => Precorrin 4. S-Adenosyl-L-methionine + Precorrin 3B <=> S-Adenosyl-L-homocysteine + Precorrin 4 (R05180, EC 2.1.1.131). Catalysed by precorrin-3B C17-methyltransferase / cobalt-factor III methyltransferase: cbiH.
5) Precorrin 4 => Precorrin 5. S-Adenosyl-L-methionine + Precorrin 4 <=> S-Adenosyl-L-homocysteine + Precorrin 5 (R05181, EC 2.1.1.133). Catalysed by precorrin-4/cobalt-precorrin-4 C11-methyltransferase: cbiF.
6) Precorrin 5 => Precorrin 6X. Reaction R05219. No gene is listed for this step.
7) Precorrin 6X => Precorrin 6Y. Precorrin 6Y + NADP+ <=> Precorrin 6X + NADPH + H+ (R05150, EC 1.3.1.54). Catalysed by precorrin-6A/cobalt-precorrin-6A reductase: lmo1200.
8) Precorrin 6Y => Precorrin 8X. Reaction R05149. No gene is listed for this step.
9) Precorrin 8X <=> Hydrogenobyrinate (R05177, EC 5.4.99.61). Catalysed by precorrin-8X/cobalt-precorrin-8 methylmutase: cbiC.
10) Hydrogenobyrinate => Hydrogenobyrinate a,c diamide. Hydrogenobyrinate + 2 L-Glutamine + 2 ATP + 2 H2O <=> Hydrogenobyrinate a,c diamide + 2 Orthophosphate + 2 L-Glutamate + 2 ADP (R05224, EC 6.3.5.9). Catalysed by cobyrinic acid a,c-diamide synthase: cbiA.
11) Hydrogenobyrinate a,c diamide => Cob(II)yrinate a,c diamide. Reaction R05227. No gene is listed for this step.

Reaction sequence 15:
1) L-Glutamine => Carbamoyl phosphate. 2 ATP + L-Glutamine + HCO3- + H2O <=> 2 ADP + Orthophosphate + L-Glutamate + Carbamoyl phosphate (R00575, EC 6.3.5.5). Catalysed by carbamoyl-phosphate synthase large subunit: carB (lmo1835); carbamoyl-phosphate synthase small subunit: pyrAa (lmo1836).
2) Carbamoyl phosphate => N-Carbamoyl-L-aspartate. Carbamoyl phosphate + L-Aspartate <=> Orthophosphate + N-Carbamoyl-L-aspartate (R01397, EC 2.1.3.2). Catalysed by aspartate carbamoyltransferase catalytic subunit: pyrB (lmo1838).
3) N-Carbamoyl-L-aspartate => (S)-Dihydroorotate. (S)-Dihydroorotate + H2O <=> N-Carbamoyl-L-aspartate (R01993, EC 3.5.2.3). Catalysed by dihydroorotase: pyrC (lmo1837).
4) (S)-Dihydroorotate => Orotate. (S)-Dihydroorotate + NAD+ <=> Orotate + H+ + NADH (R01869, EC 1.3.1.14). Catalysed by dihydroorotate dehydrogenase electron transfer subunit: pyrDII (lmo1834); dihydroorotate dehydrogenase (NAD+) catalytic subunit: pyrD (lmo1833).
5) Orotate + 5-Phospho-alpha-D-ribose 1-diphosphate => Orotidine 5'-phosphate. Orotidine 5'-phosphate + Diphosphate <=> Orotate + 5-Phospho-alpha-D-ribose 1-diphosphate (R01870, EC 2.4.2.10). Catalysed by orotate phosphoribosyltransferase: pyrE (lmo1831).
6) Orotidine 5'-phosphate => UMP. Orotidine 5'-phosphate <=> UMP + CO2 (R00965, EC 4.1.1.23). Catalysed by orotidine-5'-phosphate decarboxylase: pyrF (lmo1832).

Reaction sequence 16:
1) L-Glutamate => gamma-L-Glutamyl-L-cysteine. ATP + L-Glutamate + L-Cysteine <=> ADP + Orthophosphate + gamma-L-Glutamyl-L-cysteine (R00894, EC 6.3.2.2). Catalysed by glutamate---cysteine ligase: lmo2770.
2) gamma-L-Glutamyl-L-cysteine => Glutathione. ATP + gamma-L-Glutamyl-L-cysteine + Glycine <=> ADP + Orthophosphate + Glutathione (R00497, EC 6.3.2.3). Catalysed by glutamate---cysteine ligase / glutathione synthase: lmo2770.

Further reactions:
  5-Amino-6-(5'-phospho-D-ribitylamino)uracil => 5-Amino-6-(1-D-ribitylamino)uracil. 5-Amino-6-(5'-phospho-D-ribitylamino)uracil + H2O <=> 5-Amino-6-(1-D-ribitylamino)uracil + Orthophosphate (R07280, EC 3.1.3.104). Catalysed by 5-amino-6-(5-phospho-D-ribitylamino)uracil phosphatase: lmo2263.
  Riboflavin => FMN. ATP + Riboflavin <=> ADP + FMN (R00549, EC 2.7.1.26). Catalysed by riboflavin kinase / FMN adenylyltransferase: ribC (lmo1329).
  FMN => FAD. ATP + FMN <=> Diphosphate + FAD (R00161, EC 2.7.7.2). Catalysed by riboflavin kinase / FMN adenylyltransferase: ribC.
  Adenylyl-[sulfur-carrier protein] => Thiocarboxy-[sulfur-carrier protein]. [Enzyme]-S-sulfanylcysteine + Adenylyl-[sulfur-carrier protein] + Reduced acceptor <=> AMP + Thiocarboxy-[sulfur-carrier protein] + [Enzyme]-cysteine + Acceptor (R07461, EC 2.8.1.4). Catalysed by tRNA uracil 4-sulfurtransferase: lmo1592.
  4-Amino-2-methyl-5-(phosphooxymethyl)pyrimidine => 4-Amino-5-hydroxymethyl-2-methylpyrimidine diphosphate. ATP + 4-Amino-2-methyl-5-(phosphooxymethyl)pyrimidine <=> ADP + 4-Amino-5-hydroxymethyl-2-methylpyrimidine diphosphate (R04509, EC 2.7.4.7). Catalysed by hydroxymethylpyrimidine/phosphomethylpyrimidine kinase: lmo0317.
  4-Amino-5-hydroxymethyl-2-methylpyrimidine diphosphate + 2-(2-Carboxy-4-methylthiazol-5-yl)ethyl phosphate => Thiamin monophosphate. 4-Amino-5-hydroxymethyl-2-methylpyrimidine diphosphate + 2-(2-Carboxy-4-methylthiazol-5-yl)ethyl phosphate <=> Thiamin monophosphate + Diphosphate + CO2 (R10712, EC 2.5.1.3). Catalysed by thiamine-phosphate pyrophosphorylase: thiE (lmo0318).
  2-Methoxy-6-all-trans-polyprenyl-1,4-benzoquinol => 5-Methoxy-2-methyl-3-(all-trans-polyprenyl)benzene-1,4-diol. S-Adenosyl-L-methionine + 2-Methoxy-6-all-trans-polyprenyl-1,4-benzoquinol <=> S-Adenosyl-L-homocysteine + 5-Methoxy-2-methyl-3-(all-trans-polyprenyl)benzene-1,4-diol (R09737, EC 2.1.1.201). Catalysed by demethylmenaquinone methyltransferase / 2-methoxy-6-polyprenyl-1,4-benzoquinol methylase: ubiE.
  D-Fructose 6-phosphate => D-Mannose 6-phosphate. D-Mannose 6-phosphate <=> D-Fructose 6-phosphate (R00772, EC 5.3.1.8). Catalysed by mannose-6-phosphate isomerase: lmo2110.
  7,8-Dihydroneopterin => 6-(Hydroxymethyl)-7,8-dihydropterin. 7,8-Dihydroneopterin <=> Glycolaldehyde + 6-(Hydroxymethyl)-7,8-dihydropterin (R03504, EC 4.1.2.25). Catalysed by 7,8-dihydroneopterin aldolase/epimerase/oxygenase: folA (lmo0225).
  6-(Hydroxymethyl)-7,8-dihydropterin => Dihydropteroate. 6-(Hydroxymethyl)-7,8-dihydropterin + 4-Aminobenzoate <=> Dihydropteroate + H2O (R03066, EC 2.5.1.15). Catalysed by dihydropteroate synthase: sul (lmo0224).
  6-Hydroxymethyl-7,8-dihydropterin diphosphate => Dihydropteroate. 6-Hydroxymethyl-7,8-dihydropterin diphosphate + 4-Aminobenzoate <=> Diphosphate + Dihydropteroate (R03067, EC 2.5.1.15). Catalysed by dihydropteroate synthase: sul.
  Dihydropteroate => Dihydrofolate. ATP + Dihydropteroate + L-Glutamate <=> ADP + Orthophosphate + Dihydrofolate (R02237, EC 6.3.2.12, 6.3.2.17). Catalysed by dihydrofolate synthase / folylpolyglutamate synthase: folC (lmo1551).
  Dihydrofolate <=> Tetrahydrofolate. Tetrahydrofolate + NAD+ <=> Dihydrofolate + NADH + H+ (R00936, EC 1.5.1.3). Catalysed by dihydrofolate reductase: lmo1873.
  Dihydrofolate <=> Tetrahydrofolate. Tetrahydrofolate + NADP+ <=> Dihydrofolate + NADPH + H+ (R00939, EC 1.5.1.3). Catalysed by dihydrofolate reductase: lmo1873.
  D-Glucose 1-phosphate => UDP-glucose. UTP + D-Glucose 1-phosphate <=> Diphosphate + UDP-glucose (R00289, EC 2.7.7.9). Catalysed by UTP--glucose-1-phosphate uridylyltransferase: lmo1078.
  2-Oxo-3-hydroxy-4-phosphobutanoate <=> O-Phospho-4-hydroxy-L-threonine. O-Phospho-4-hydroxy-L-threonine + 2-Oxoglutarate <=> 2-Oxo-3-hydroxy-4-phosphobutanoate + L-Glutamate (R05085, EC 2.6.1.52). Catalysed by phosphoserine aminotransferase: serC (lmo2825).
  Thiamine => Thiamin diphosphate. ATP + Thiamine <=> AMP + Thiamin diphosphate (R00619, EC 2.7.6.2). Catalysed by thiamine pyrophosphokinase: lmo1817.
  D-Ribose 5-phosphate + D-Glyceraldehyde 3-phosphate + L-Glutamine => Pyridoxal phosphate. D-Ribose 5-phosphate + D-Glyceraldehyde 3-phosphate + L-Glutamine <=> Pyridoxal phosphate + L-Glutamate + 3 H2O + Orthophosphate (R10089, EC 4.3.3.6). Catalysed by pyridoxal 5'-phosphate synthase pdxS subunit: lmo2101; pyridoxal 5'-phosphate synthase pdxT subunit: lmo2102.
  Chorismate => 4-Amino-4-deoxychorismate. Chorismate + L-Glutamine <=> 4-Amino-4-deoxychorismate + L-Glutamate (R01716, EC 2.6.1.85). Catalysed by para-aminobenzoate synthetase / 4-amino-4-deoxychorismate lyase: lmo2750.
  4-Amino-4-deoxychorismate => 4-Aminobenzoate. 4-Amino-4-deoxychorismate <=> 4-Aminobenzoate + Pyruvate (R05553, EC 4.1.3.38). Catalysed by para-aminobenzoate synthetase / 4-amino-4-deoxychorismate lyase: lmo2750.
  Phylloquinone => Phylloquinol. Phylloquinone + NADH + H+ <=> Phylloquinol + NAD+ (R03816, EC 1.6.5.2). Catalysed by NAD(P)H dehydrogenase (quinone): lmo1789; NAD(P)H dehydrogenase (quinone): lmo0437.
  Heme => Heme O. Heme + H2O + trans,trans-Farnesyl diphosphate <=> Heme O + Diphosphate (R07411, EC 2.5.1.141). Catalysed by heme o synthase: ctaB (lmo2057).
  Heme O => Heme A. Heme O + H2O + 2 Acceptor <=> Heme A + 2 Reduced acceptor (R07412, EC 1.17.99.9). Catalysed by heme a synthase: ctaA (lmo2058).
  GTP => 7,8-Dihydroneopterin 3'-triphosphate. GTP + H2O <=> 7,8-Dihydroneopterin 3'-triphosphate + Formate (R00424, EC 3.5.4.16). Catalysed by GTP cyclohydrolase IA: folE (lmo1933).
  4-Methyl-5-(2-phosphooxyethyl)thiazole + 4-Amino-5-hydroxymethyl-2-methylpyrimidine diphosphate => Thiamin monophosphate. 4-Amino-5-hydroxymethyl-2-methylpyrimidine diphosphate + 4-Methyl-5-(2-phosphooxyethyl)thiazole <=> Diphosphate + Thiamin monophosphate (R03223, EC 2.5.1.3). Catalysed by thiamine-phosphate pyrophosphorylase: thiE.
  Menaquinone => Menaquinol. Menaquinone + H+ + NADH <=> Menaquinol + NAD+ (R02964, EC 1.6.5.2). Catalysed by NAD(P)H dehydrogenase (quinone): lmo1789; NAD(P)H dehydrogenase (quinone): lmo0437.
  NAD+ => NADP+. ATP + NAD+ <=> ADP + NADP+ (R00104, EC 2.7.1.23). Catalysed by NAD+ kinase: ppnK (lmo0968), ppnK (lmo1586).
  Dihydrofolate <=> Folate. Dihydrofolate + NAD+ <=> Folate + NADH + H+ (R02235, EC 1.5.1.3). Catalysed by dihydrofolate reductase: lmo1873.
  Folate => Tetrahydrofolate. Tetrahydrofolate + 2 NAD+ <=> Folate + 2 NADH + 2 H+ (R00937, EC 1.5.1.3). Catalysed by dihydrofolate reductase: lmo1873.
  Tetrahydrofolate <=> THF-L-glutamate. ATP + Tetrahydrofolate + L-Glutamate <=> ADP + Orthophosphate + THF-L-glutamate (R00942, EC 6.3.2.17). Catalysed by dihydrofolate synthase / folylpolyglutamate synthase: folC.
  Folate => Tetrahydrofolate. Tetrahydrofolate + 2 NADP+ <=> Folate + 2 NADPH + 2 H+ (R00940, EC 1.5.1.3). Catalysed by dihydrofolate reductase: lmo1873.
  Dihydrofolate <=> Folate. Dihydrofolate + NADP+ <=> Folate + NADPH + H+ (R02236, EC 1.5.1.3). Catalysed by dihydrofolate reductase: lmo1873.
  Thiamine => 5-(2-Hydroxyethyl)-4-methylthiazole + 4-Amino-5-hydroxymethyl-2-methylpyrimidine. Thiamine + H2O <=> 4-Amino-5-hydroxymethyl-2-methylpyrimidine + 5-(2-Hydroxyethyl)-4-methylthiazole + H+ (R02133, EC 3.5.99.2). Catalysed by thiaminase (transcriptional activator TenA): lmo0315.
  4-Amino-5-hydroxymethyl-2-methylpyrimidine => 4-Amino-2-methyl-5-(phosphooxymethyl)pyrimidine. ATP + 4-Amino-5-hydroxymethyl-2-methylpyrimidine <=> ADP + 4-Amino-2-methyl-5-(phosphooxymethyl)pyrimidine (R03471, EC 2.7.1.49). Catalysed by hydroxymethylpyrimidine/phosphomethylpyrimidine kinase: lmo0317.
  5-(2-Hydroxyethyl)-4-methylthiazole => 4-Methyl-5-(2-phosphooxyethyl)thiazole. ATP + 5-(2-Hydroxyethyl)-4-methylthiazole <=> ADP + 4-Methyl-5-(2-phosphooxyethyl)thiazole (R04448, EC 2.7.1.50). Catalysed by hydroxyethylthiazole kinase: lmo0316.
  Enzyme N6-(dihydrolipoyl)lysine <=> Enzyme N6-(lipoyl)lysine. Enzyme N6-(dihydrolipoyl)lysine + NAD+ <=> Enzyme N6-(lipoyl)lysine + NADH + H+ (R07618, EC 1.8.1.4). Catalysed by dihydrolipoyl dehydrogenase: PdhD (lmo1055), lmo1371.
  Pyridoxal <=> Pyridoxal phosphate. ATP + Pyridoxal <=> ADP + Pyridoxal phosphate (R00174, EC 2.7.1.35). Catalysed by pyridoxine kinase: thiD (lmo0662).
  L-Methionine => S-Adenosyl-L-methionine. Orthophosphate + Diphosphate + S-Adenosyl-L-methionine <=> ATP + L-Methionine + H2O (R00177, EC 2.5.1.6). Catalysed by S-adenosylmethionine synthetase: metK (lmo1664).
  Nicotinamide => Nicotinate. Nicotinamide + H2O <=> Nicotinate + Ammonia (R01268, EC 3.5.1.19). Catalysed by nicotinamidase/pyrazinamidase: lmo2571.
  Nicotinate => Nicotinate D-ribonucleotide. Nicotinate D-ribonucleotide + Diphosphate + ADP + Orthophosphate <=> Nicotinate + 5-Phospho-alpha-D-ribose 1-diphosphate + ATP + H2O + H+ (R01724, EC 6.3.4.21). Catalysed by nicotinate phosphoribosyltransferase: lmo1092.
  Cob(I)alamin => Cobamide coenzyme. ATP + Cob(I)alamin <=> Triphosphate + Cobamide coenzyme (R01492, EC 2.5.1.154, 2.5.1.17). Catalysed by cob(I)alamin adenosyltransferase: lmo1209; ethanolamine utilization cobalamin adenosyltransferase: lmo1181.
  Pyridoxine <=> Pyridoxine phosphate. ATP + Pyridoxine <=> ADP + Pyridoxine phosphate (R01909, EC 2.7.1.35). Catalysed by pyridoxine kinase: thiD.
  L-Cysteine => [Enzyme]-S-sulfanylcysteine. [Enzyme]-cysteine + L-Cysteine <=> [Enzyme]-S-sulfanylcysteine + L-Alanine (R07460, EC 2.8.1.7). Catalysed by cysteine desulfurase: lmo1513, lmo1593, lmo2022.
  Octanoic acid => [Lipoyl-carrier protein E2]-N6-octanoyl-L-lysine. ATP + Octanoic acid + Lipoyl-carrier protein E2 <=> [Lipoyl-carrier protein E2]-N6-octanoyl-L-lysine + AMP + Diphosphate (R12429, EC 6.3.1.20). Catalysed by lipoate---protein ligase: lmo0764, lmo0931.
  7,8-Dihydrobiopterin => Tetrahydrobiopterin. Tetrahydrobiopterin + NADP+ <=> 7,8-Dihydrobiopterin + NADPH + H+ (R11765, EC 1.5.1.3). Catalysed by dihydrofolate reductase: lmo1873.
  THF-polyglutamate <=> THF-polyglutamate. ATP + THF-polyglutamate(n) + L-Glutamate <=> ADP + Orthophosphate + THF-polyglutamate(n+1) (R04241, EC 6.3.2.17). Catalysed by dihydrofolate synthase / folylpolyglutamate synthase: folC.

Other genes on the map:
  folK (lmo0226): 7,8-dihydro-6-hydroxymethylpterin pyrophosphokinase [K00950; EC 2.7.6.3]

The pathway described above: Biosynthesis of cofactors - Listeria monocytogenes EGD-e (serotype 1/2a)
KEGG pathway lmo01240
Class: Pathway map

Modules complete in this genome:
  Adenine ribonucleotide biosynthesis, IMP => ADP,ATP (M00049)
  Pyrimidine ribonucleotide biosynthesis, UMP => UDP/UTP,CDP/CTP (M00052)
  C1-unit interconversion, prokaryotes (M00140)
  NAD biosynthesis, aspartate => quinolinate => NAD (M00115)
  Menaquinone biosynthesis, chorismate (+ polyprenyl-PP) => menaquinol (M00116)
  Pantothenate biosynthesis, valine/L-aspartate => pantothenate (M00119)
  Coenzyme A biosynthesis, pantothenate => CoA (M00120)
  Molybdenum cofactor biosynthesis, GTP => molybdenum cofactor (M00880)
  Heme biosynthesis, bacteria, glutamyl-tRNA => coproporphyrin III => heme (M00926)
  Pyridoxal phosphate biosynthesis, R5P + glyceraldehyde-3P + glutamine => pyridoxal-P (M00916)
  Cobalamin biosynthesis, anaerobic, uroporphyrinogen III => sirohydrochlorin => cobyrinate a,c-diamide (M00924)
